A KEGG organism pathway
Organism: Campylobacter jejuni RM1221 (Prokaryotes > Bacteria > Campylobacterota > Campylobacter)
Derived from the reference map by orthology, which does not show that the pathway is active here.

Genes
- CJE0080: aspartate racemase, putative [K01779; EC 5.1.1.13]

Name of this pathway: Nonribosomal peptide structures - Campylobacter jejuni RM1221
KEGG pathway cjr01054
Class: Metabolism > Metabolism of terpenoids and polyketides
